One subsystem of AGORA2 Lactobacillus rhamnosus LRHMDP2, a genome-scale metabolic model of Lactobacillus rhamnosus LRHMDP2, version 2.01: 10 reactions and 8 genes.
Reactions are grouped by the subsystem they have in other AGORA2 strains.

- D-Erythrose 4-phosphate + H2O + Phosphoenolpyruvate → 2-Dehydro-3-deoxy-D-arabino-heptonate 7-phosphate + phosphate in the cytoplasm. 3-deoxy-D-arabino-heptulosonate 7-phosphate synthetase (EC 4.1.2.15), no gene assigned.
- 2-Dehydro-3-deoxy-D-arabino-heptonate 7-phosphate → 3-Dehydroquinate + phosphate in the cytoplasm. 3-dehydroquinate synthase (EC 4.2.3.4), no gene assigned.
- 3-Dehydroquinate → 3-Dehydroshikimate + H2O in the cytoplasm. 3-dehydroquinate dehydratase, irreversible (EC 4.2.1.10), no gene assigned.
- 3-Dehydroshikimate + H+ + NADPH ⇌ NADP+ + Shikimate in the cytoplasm. shikimate dehydrogenase (EC 1.1.1.25), no gene assigned.
- ATP + Shikimate → ADP + H+ + Shikimate 5-phosphate in the cytoplasm. shikimate kinase (EC 2.7.1.71), no gene assigned.
- Phosphoenolpyruvate + Shikimate 5-phosphate ⇌ 5-O-(1-Carboxyvinyl)-3-phosphoshikimate + phosphate in the cytoplasm. 3-phosphoshikimate 1-carboxyvinyltransferase (EC 2.5.1.19), no gene assigned.
- 5-O-(1-Carboxyvinyl)-3-phosphoshikimate → chorismate + phosphate in the cytoplasm. chorismate synthase (EC 4.2.3.5), no gene assigned.
- L-Arogenate + Oxaloacetate ⇌ L-aspartate + Prephenate in the cytoplasm. L-arogenate:2-oxoglutarate aminotransferase (EC 2.6.1.57), encoded by 1203258.5.2421_17_20.peg or 1203258.5.2421_17_20.peg or 1203258.5.2431_20_17.peg or 1203258.5.2431_20_17.peg or 1203258.5.2779_21.peg or 1203258.5.2818_18.peg or 1203258.5.2872_21.peg or 1203258.5.48_21.peg or 1203258.5.623_18.peg.
- 2-Oxoglutarate + L-phenylalanine ⇌ L-glutamate + keto-phenylpyruvate in the cytoplasm. Phenylalanine Transaminase (EC 2.6.1.1, 2.6.1.42, 2.6.1.5, 2.6.1.57, 2.6.1.58, 2.6.1.9), encoded by 1203258.5.2421_17_20.peg or 1203258.5.2421_17_20.peg or 1203258.5.2431_20_17.peg or 1203258.5.2431_20_17.peg or 1203258.5.2779_21.peg or 1203258.5.2818_18.peg or 1203258.5.2872_21.peg or 1203258.5.48_21.peg or 1203258.5.623_18.peg.
- H2O + NAD+ + phenylacetaldehyde → 2 H+ + NADH + phenylacetate in the cytoplasm. Phenylacetaldehyde:NAD+ Oxidoreductase Phenylalanine Metabolism Styrene Degradation (EC 1.2.1.5), encoded by WP_005716504.1.

Genes: 1203258.5.2421_17_20.peg, 1203258.5.2431_20_17.peg, 1203258.5.2779_21.peg, 1203258.5.2818_18.peg, 1203258.5.2872_21.peg, 1203258.5.48_21.peg, 1203258.5.623_18.peg, WP_005716504.1

Subsystem: Phenylalanine metabolism